Transport, Mitochondrial in an organism or community that the file does not name
Subsystem of GintestinalisAssemblageEP15 (maureencarey/paradigm), a genome-scale metabolic model of an organism or community that the file does not name. It holds 5 reactions.
The model file names no subsystems; reactions are grouped by the subsystem or pathway that their identifiers have in BiGG, VMH, KEGG or MetaCyc, so a group may be only a fragment of its pathway.

1. NMN mitochondrial transport via proton symport
   H+ [cytoplasm] + NMN [cytoplasm] -> H+ [mitochondrion] + NMN [mitochondrion]

2. ADPATP transporter  mitochondrial
   ADP [cytoplasm] + ATP [mitochondrion] + H+ [cytoplasm] -> ADP [mitochondrion] + ATP [cytoplasm] + H+ [mitochondrion]

3. Mitochondrial Carrier (MC) TCDB:2.A.29.2.7
   Oxalate [cytoplasm] + Phosphate [mitochondrion] -> Oxalate [mitochondrion] + Phosphate [cytoplasm]

4. Mitochondrial Carrier (MC) TCDB:2.A.29.7.2
   Citrate [cytoplasm] + Succinate [mitochondrion] -> Citrate [mitochondrion] + Succinate [cytoplasm]

5. Mitochondrial Carrier (MC) TCDB:2.A.29.7.2
   Citrate [mitochondrion] + Oxalate [cytoplasm] -> Citrate [cytoplasm] + Oxalate [mitochondrion]